One subsystem of MCF7model_modified (SysBioChalmers/EnzymeConstrained_humanModels), a genome-scale metabolic model of Homo sapiens: 15 reactions and 18 genes.

1. HMR_4159, EC 5.1.3.7
   UDP-N-acetyl-D-galactosamine <=> UDP-N-acetylglucosamine  (cytosol)
   Genes: GALE

2. HMR_4526, EC 5.1.3.14
   H2O + UDP-N-acetylglucosamine => N-acetyl-D-mannosamine + UDP  (cytosol)
   Genes: GNE

3. HMR_4528, EC 2.7.1.60
   ATP + N-acetyl-D-mannosamine => ADP + N-acetylmannosamine-6-phosphate  (cytosol)
   Genes: GNE

4. HMR_4529, EC 2.5.1.56, 2.5.1.57
   H2O + N-acetylmannosamine-6-phosphate + PEP => N-acetylneuraminate-9-phosphate + Pi  (cytosol)
   Genes: NANS

5. HMR_4530, EC 3.1.3.29
   H2O + N-acetylneuraminate-9-phosphate => N-acetylneuraminate + Pi  (cytosol)
   Genes: NANP

6. HMR_8377, EC 2.7.7.43
   CTP + N-acetylneuraminate => CMP-N-acetylneuraminate + PPi  (cytosol)
   Genes: CMAS

7. HMR_4494, EC 2.7.1.1
   ATP + glucosamine => ADP + glucosamine-6-phosphate  (cytosol)
   Genes: HK1 or HK2

8. HMR_4299, EC 3.5.99.6
   glucosamine-6-phosphate + H2O => fructose-6-phosphate + NH3  (cytosol)
   Genes: GNPDA1 or GNPDA2

9. HMR_4300, EC 2.6.1.16
   fructose-6-phosphate + glutamine => glucosamine-6-phosphate + glutamate  (cytosol)
   Genes: GFPT2 or GFPT1

10. HMR_4628, EC 2.3.1.4
   acetyl-CoA + glucosamine-6-phosphate => CoA + N-acetylglucosamine-6-phosphate  (cytosol)
   Genes: GNPNAT1

11. HMR_4629, EC 3.5.1.25
   H2O + N-acetylglucosamine-6-phosphate => acetate + glucosamine-6-phosphate  (cytosol)
   Genes: AMDHD2

12. HMR_4631, EC 5.4.2.3
   N-acetylglucosamine-6-phosphate => N-acetylglucosamine-1-phosphate  (cytosol)
   Genes: PGM3

13. HMR_4158, EC 2.7.7.23
   N-acetylglucosamine-1-phosphate + UTP => PPi + UDP-N-acetylglucosamine  (cytosol)
   Genes: UAP1 or UAP1L1

14. HMR_8375, EC 3.2.1.14
   chitin-component + H2O => N-acetylglucosamine  (cytosol)
   Genes: MANSC1

15. HMR_4524, EC 2.7.1.59
   ATP + N-acetylglucosamine => ADP + N-acetylglucosamine-6-phosphate  (cytosol)
   Genes: NAGK

Genes: UAP1, UAP1L1, GALE, GNPDA1, GNPDA2, GFPT2, GFPT1, HK1, HK2, NAGK, GNE, NANS, NANP, GNPNAT1, AMDHD2, PGM3, MANSC1, CMAS

Subsystem: Amino sugar and nucleotide sugar metabolism